One subsystem of AUG25_reduced_model_CF_ZeLa_P4_Bio148 (LewisLabUCSD/iCHO3K), a genome-scale metabolic model of an organism or community that the file does not name: 97 reactions and 27 genes.

- acetyl-coa [cytosol] <-> acetyl-coa [endoplasmic reticulum]. acetyl-coa transport, encoded by Slc33a1.
- arachidyl coenzyme a [cytosol] <-> arachidyl coenzyme a [endoplasmic reticulum]. fatty acyl-CoA transport via diffusion, encoded by Slc27a1 or Slc27a4 or Cd36.
- CoA + eicosanoylcarnitine <-> arachidyl coenzyme a + l-carnitine in the endoplasmic reticulum. Carnitine O-Acetyltransferase, encoded by Crat.
- l-carnitine [cytosol] + o-octadecanoyl-r-carnitine [endoplasmic reticulum] <-> l-carnitine [endoplasmic reticulum] + stearoylcarnitine [cytosol]. HMR 2817, encoded by LOC100755796.
- CoA + o-octadecanoyl-r-carnitine <-> l-carnitine + stearoyl-coa (n-c18:0coa) in the endoplasmic reticulum. Carnitine O-Acetyltransferase, encoded by Crat.
- l-carnitine [cytosol] + l-oleoylcarnitine [endoplasmic reticulum] <-> l-carnitine [endoplasmic reticulum] + octadecenoyl carnitine [cytosol]. HMR 2821, encoded by LOC100755796.
- l-carnitine [cytosol] + Vaccenyl carnitine [endoplasmic reticulum] <-> l-carnitine [endoplasmic reticulum] + Vaccenyl carnitine [cytosol]. HMR_2823, encoded by LOC100755796.
- CoA + Vaccenyl carnitine <-> cis-vaccenoyl CoA + l-carnitine in the endoplasmic reticulum. Carnitine O-Acetyltransferase, encoded by Crat.
- CoA + l-oleoylcarnitine <-> l-carnitine + octadecenoyl-coa (n-c18:1coa) in the endoplasmic reticulum. Carnitine O-Acetyltransferase, encoded by Crat.
- l-carnitine [cytosol] + eicosanoylcarnitine [endoplasmic reticulum] <-> l-carnitine [endoplasmic reticulum] + arachidyl carnitine [cytosol]. HMR_2837, encoded by LOC100755796.
- l-carnitine [cytosol] + eicosenoylcarnitine(9) [endoplasmic reticulum] <-> l-carnitine [endoplasmic reticulum] + eicosenoylcarnitine(9) [cytosol]. HMR_2839, encoded by LOC100755796.
- 11-cis-eicosenoyl-coa + l-carnitine <-> CoA + eicosenoylcarnitine(9) in the endoplasmic reticulum. Carnitine O-Acetyltransferase, encoded by Crat.
- l-carnitine [cytosol] + docosanoylcarnitine [endoplasmic reticulum] <-> l-carnitine [endoplasmic reticulum] + docosanoylcarnitine [cytosol]. HMR 2851, encoded by LOC100755796.
- CoA + docosanoylcarnitine <-> docosanoyl coenzyme a + l-carnitine in the endoplasmic reticulum. Carnitine O-Acetyltransferase, encoded by Crat.
- l-carnitine [cytosol] + docosenoylcarnitine [endoplasmic reticulum] <-> l-carnitine [endoplasmic reticulum] + docosenoylcarnitine [cytosol]. HMR_2853, encoded by LOC100755796.
- Docosenoyl-CoA + l-carnitine <-> CoA + docosenoylcarnitine in the endoplasmic reticulum. Carnitine O-Acetyltransferase, encoded by Crat.
- l-carnitine [cytosol] + octadecatrienoylcarnitine [endoplasmic reticulum] <-> l-carnitine [endoplasmic reticulum] + octadecatrienoylcarnitine [cytosol]. HMR 2857, encoded by LOC100755796.
- CoA + octadecatrienoylcarnitine <-> l-carnitine + (9Z,12Z,15Z-Octadecatrienoyl) coenzyme A in the endoplasmic reticulum. Carnitine O-Acetyltransferase, encoded by Crat.
- l-carnitine [endoplasmic reticulum] + stearidonyl carnitine [cytosol] <-> l-carnitine [cytosol] + 6z,9z,12z,15z-octadecatetraenoylcarnitine [endoplasmic reticulum]. HMR 2861, encoded by LOC100755796.
- l-carnitine [endoplasmic reticulum] + eicosatetranoyl carnitine [cytosol] <-> l-carnitine [cytosol] + 8z,11z,14z,17z-eicosatetraenoylcarnitine [endoplasmic reticulum]. HMR_2863, encoded by LOC100755796.
- l-carnitine [endoplasmic reticulum] + O-timnodonyl-L-carnitine [cytosol] <-> l-carnitine [cytosol] + O-timnodonyl-L-carnitine [endoplasmic reticulum]. HMR 2865, encoded by LOC100755796.
- l-carnitine [endoplasmic reticulum] + clupanodonyl carnitine [cytosol] <-> l-carnitine [cytosol] + clupanodonyl carnitine [endoplasmic reticulum]. HMR_2867, encoded by LOC100755796.
- clupanodonyl coa + l-carnitine <-> CoA + clupanodonyl carnitine in the endoplasmic reticulum. Carnitine O-Acetyltransferase, encoded by Crat.
- l-carnitine [cytosol] + docosahexaenoylcarnitine [endoplasmic reticulum] <-> l-carnitine [endoplasmic reticulum] + cervonyl carnitine [cytosol]. HMR_2869, encoded by LOC100755796.
- stearidonyl coenzyme a + l-carnitine <-> CoA + 6z,9z,12z,15z-octadecatetraenoylcarnitine in the endoplasmic reticulum. Carnitine O-Acetyltransferase, encoded by Crat.
- eicosatetranoyl coenzyme a + l-carnitine <-> CoA + 8z,11z,14z,17z-eicosatetraenoylcarnitine in the endoplasmic reticulum. Carnitine O-Acetyltransferase, encoded by Crat.
- timnodonyl coenzyme a + l-carnitine <-> CoA + O-timnodonyl-L-carnitine in the endoplasmic reticulum. Carnitine O-Acetyltransferase, encoded by Crat.
- cervonyl coenzyme a + l-carnitine <-> CoA + docosahexaenoylcarnitine in the endoplasmic reticulum. Carnitine O-Acetyltransferase, encoded by Crat.
- l-carnitine [endoplasmic reticulum] + 10z,13z,16z,19z-docosatetraenoylcarnitine [cytosol] <-> l-carnitine [cytosol] + 10z,13z,16z,19z-docosatetraenoylcarnitine [endoplasmic reticulum]. HMR_2875, encoded by LOC100755796.
- 10z,13z,16z,19z-docosatetraenoyl coenzyme a + l-carnitine <-> CoA + 10z,13z,16z,19z-docosatetraenoylcarnitine in the endoplasmic reticulum. Carnitine O-Acetyltransferase, encoded by Crat.
- l-carnitine [endoplasmic reticulum] + 12z,15z,18z,21z-tetracosatetraenoylcarnitine [cytosol] <-> l-carnitine [cytosol] + 12z,15z,18z,21z-tetracosatetraenoylcarnitine [endoplasmic reticulum]. HMR_2878, encoded by LOC100755796.
- all-cis-12,15,18,21-tetracosatetraenoyl-coa + l-carnitine <-> CoA + 12z,15z,18z,21z-tetracosatetraenoylcarnitine in the endoplasmic reticulum. Carnitine O-Acetyltransferase, encoded by Crat.
- l-carnitine [cytosol] + gamma-linolenoylcarnitine [endoplasmic reticulum] <-> l-carnitine [endoplasmic reticulum] + gamma-linolenyl carnitine [cytosol]. HMR 2884, encoded by LOC100755796.
- CoA + gamma-linolenoylcarnitine <-> l-carnitine + gamma-linolenoyl-coa in the endoplasmic reticulum. Carnitine O-Acetyltransferase, encoded by Crat.
- l-carnitine [cytosol] + O-dihomo-gamma-linolenyl-L-carnitine [endoplasmic reticulum] <-> l-carnitine [endoplasmic reticulum] + O-dihomo-gamma-linolenyl-L-carnitine [cytosol]. HMR 2888, encoded by LOC100755796.
- CoA + O-dihomo-gamma-linolenyl-L-carnitine <-> dihomo-gamma-linolenyl coenzyme a + l-carnitine in the endoplasmic reticulum. Carnitine O-Acetyltransferase, encoded by Crat.
- adrenyl coenzyme a + l-carnitine <-> CoA + Docosa-4,7,10,13,16-pentaenoyl carnitine in the endoplasmic reticulum. Carnitine O-Acetyltransferase, encoded by Crat.
- docosa-4,7,10,13,16-pentaenoyl coenzyme a + l-carnitine <-> CoA + Docosa-4,7,10,13,16-pentaenoyl carnitine in the endoplasmic reticulum. Carnitine O-Acetyltransferase, encoded by Crat.
- l-carnitine [endoplasmic reticulum] + 10z,13z,16z-docosatrienoylcarnitine [cytosol] <-> l-carnitine [cytosol] + 10z,13z,16z-docosatrienoylcarnitine [endoplasmic reticulum]. HMR_2904, encoded by LOC100755796.
- 10z,13z,16z-docosatrienoyl coenzyme a + l-carnitine <-> CoA + 10z,13z,16z-docosatrienoylcarnitine in the endoplasmic reticulum. Carnitine O-Acetyltransferase, encoded by Crat.
- l-carnitine [cytosol] + Tetracosanoyl-carnitine [endoplasmic reticulum] <-> l-carnitine [endoplasmic reticulum] + Tetracosanoyl-carnitine [cytosol]. HMR_2910, encoded by LOC100755796.
- CoA + Tetracosanoyl-carnitine <-> Lignoceroyl coenzyme A + l-carnitine in the endoplasmic reticulum. Carnitine O-Acetyltransferase, encoded by Crat.
- l-carnitine [endoplasmic reticulum] + nervonyl carnitine; cis-15-tetracosenoyl carnitin 24:1 cis, [cytosol] <-> l-carnitine [cytosol] + 15z-tetracosenoylcarnitine [endoplasmic reticulum]. HMR_2913, encoded by LOC100755796.
- l-carnitine [cytosol] + hexacosanoylcarnitine [endoplasmic reticulum] <-> l-carnitine [endoplasmic reticulum] + hexacosanoyl carnitine [cytosol]. HMR_2916, encoded by LOC100755796.
- nervonyl coenzyme a + l-carnitine <-> CoA + 15z-tetracosenoylcarnitine in the endoplasmic reticulum. Carnitine O-Acetyltransferase, encoded by Crat.
- CoA + hexacosanoylcarnitine <-> hexacosanoyl coa n c260coa c47h82n7o17p3s + l-carnitine in the endoplasmic reticulum. Carnitine O-Acetyltransferase, encoded by Crat.
- l-carnitine [endoplasmic reticulum] + tetracosatetraenoyl carnitine [cytosol] <-> l-carnitine [cytosol] + 9z,12z,15z,18z-tetracosatetraenoylcarnitine [endoplasmic reticulum]. HMR_2925, encoded by LOC100755796.
- l-carnitine [endoplasmic reticulum] + tetracosapentaenoyl carnitine 6 [cytosol] <-> l-carnitine [cytosol] + 6z,9z,12z,15z,18z-tetracosapentaenoylcarnitine [endoplasmic reticulum]. HMR_2928, encoded by LOC100755796.
- l-carnitine + tetracosahexaenoyl coenzyme a <-> CoA + 6z,9z,12z,15z,18z,21z-tetracosahexaenoylcarnitine in the cytosol. Carnitine O-Palmitoyltransferase, encoded by Cpt1a or Cpt1c or Cpt1b.
- l-carnitine [endoplasmic reticulum] + 6z,9z,12z,15z,18z,21z-tetracosahexaenoylcarnitine [cytosol] <-> l-carnitine [cytosol] + 6z,9z,12z,15z,18z,21z-tetracosahexaenoylcarnitine [endoplasmic reticulum]. HMR_2931, encoded by LOC100755796.
- tetracosahexaenoyl coenzyme a + l-carnitine <-> CoA + 6z,9z,12z,15z,18z,21z-tetracosahexaenoylcarnitine in the endoplasmic reticulum. Carnitine O-Acetyltransferase, encoded by Crat.
- l-carnitine [cytosol] + o acetylcarnitine c9h17no4 [endoplasmic reticulum] <-> o acetylcarnitine c9h17no4 [cytosol] + l-carnitine [endoplasmic reticulum]. carnitine/acyl carnitine translocase, ER, encoded by Slc25a20.
- tetracosatetraenoyl coenzyme a + l-carnitine <-> CoA + 9z,12z,15z,18z-tetracosatetraenoylcarnitine in the endoplasmic reticulum. Carnitine O-Acetyltransferase, encoded by Crat.
- tetracosapentaenoyl coenzyme a, n-6 + l-carnitine <-> CoA + 6z,9z,12z,15z,18z-tetracosapentaenoylcarnitine in the endoplasmic reticulum. Carnitine O-Acetyltransferase, encoded by Crat.
- l-carnitine [cytosol] + linoleyl carnitine [endoplasmic reticulum] <-> l-carnitine [endoplasmic reticulum] + linoleyl carnitine [cytosol]. carnitine/acyl carnitine translocase, ER, no gene assigned.
- l-carnitine [cytosol] + Malonylcarnitine [endoplasmic reticulum] <-> l-carnitine [endoplasmic reticulum] + Malonylcarnitine [cytosol]. carnitine/acyl carnitine translocase, ER, no gene assigned.
- hexadecanoate (n-c16:0) [cytosol] + l-carnitine [endoplasmic reticulum] <-> l-carnitine [cytosol] + hexadecanoate (n-c16:0) [endoplasmic reticulum]. Utilized transport, no gene assigned.
- hexadecenoate (n-c16:1) [cytosol] + l-carnitine [endoplasmic reticulum] <-> l-carnitine [cytosol] + hexadecenoate (n-c16:1) [endoplasmic reticulum]. Utilized transport, no gene assigned.
- c20:4-coa [cytosol] <-> c20:4-coa [endoplasmic reticulum]. fatty acyl-CoA transport via diffusion, encoded by Slc27a1 or Slc27a4 or Cd36.
- protein-linked asparagine residue (n-glycosylation site) [endoplasmic reticulum] <-> protein-linked asparagine residue (n-glycosylation site) [lysosome]. Asn-X-Ser/Thr transport (from ER to lysosome), no gene assigned.
- atp c10h12n5o13p3 [cytosol] + amp c10h12n5o7p [endoplasmic reticulum] <-> amp c10h12n5o7p [cytosol] + atp c10h12n5o13p3 [endoplasmic reticulum]. AMP/ATP transporter, endoplasmic reticulum, no gene assigned.
- diphosphate [cytosol] + phosphate [cytosol] + carbamoyl phosphate [cytosol] <-> carbamoyl phosphate [endoplasmic reticulum] + phosphate [endoplasmic reticulum] + diphosphate [endoplasmic reticulum]. carbamoyl phosphate transport, endoplasmic reticulum, no gene assigned.
- n-acylsphingosine [cytosol] <-> n-acylsphingosine [endoplasmic reticulum]. ceramide transport protein, encoded by Cert1.
- chsterol c [endoplasmic reticulum] <-> chsterol c [cytosol]. transport of cholesterol into the cytosol, encoded by Stard3.
- co2 [cytosol] <-> co2 [endoplasmic reticulum]. CO2 endoplasmic reticular transport via diffusion, no gene assigned.
- cervonyl coenzyme a [endoplasmic reticulum] <-> cervonyl coenzyme a [cytosol]. fatty acyl-CoA transport via diffusion, no gene assigned.
- docosa-4,7,10,13,16-pentaenoyl coenzyme a [cytosol] <-> docosa-4,7,10,13,16-pentaenoyl coenzyme a [endoplasmic reticulum]. fatty acyl-CoA transport via diffusion, no gene assigned.
- estradiol c [endoplasmic reticulum] <-> estradiol c [cytosol]. estradiol intracellular transport, no gene assigned.
- estrone cytosol [endoplasmic reticulum] <-> estrone cytosol [cytosol]. estrone intracellular transport, no gene assigned.
- FADH2 [cytosol] -> FADH2 [endoplasmic reticulum]. FADH2 transporter, endoplasmic reticulum, no gene assigned.
- FAD [endoplasmic reticulum] -> FAD [cytosol]. FAD transporter, endoplasmic reticulum, no gene assigned.
- formate [cytosol] <-> formate [endoplasmic reticulum]. FOR transporter, endoplasmic reticulum, no gene assigned.
- phosphate [endoplasmic reticulum] + d-glucose 6-phosphate [cytosol] <-> phosphate [cytosol] + d-glucose 6-phosphate [endoplasmic reticulum]. glucose 6-phosphate, inorganic phosphate antiport, endoplasmic reticular transport, encoded by Slc37a1 or Slc37a4 or Slc37a2.
- d-glucose 6-phosphate [cytosol] <-> d-glucose 6-phosphate [endoplasmic reticulum]. glucose 6-phosphate endoplasmic reticular transport via diffusion, encoded by Slc37a3 or Slc37a4.
- d-glucuronate [cytosol] -> d-glucuronate [endoplasmic reticulum]. glucuronate transport, endoplasmic reticulum, no gene assigned.
- l-gulonate [endoplasmic reticulum] -> l-gulonate [cytosol]. L-gulonate endoplasmic reticular export, no gene assigned.
- protein-linked serine residue (glycosaminoglycan attachment site) [lysosome] <-> protein-linked serine residue (glycosaminoglycan attachment site) [endoplasmic reticulum]. Transport of Protein-linked serine residue (glycosaminoglycan attachment site), Endoplasmic Reticulum, no gene assigned.
- d-mannose [endoplasmic reticulum] -> d-mannose [cytosol]. mannose efflux from endoplasmic reticulum, no gene assigned.
- ammonium [endoplasmic reticulum] <-> ammonium [cytosol]. Ammonia Er Transport, Diffusion, no gene assigned.
- o2 [cytosol] <-> o2 [endoplasmic reticulum]. O2 transport, endoplasmic reticulum, no gene assigned.
- phosphate [endoplasmic reticulum] <-> phosphate [cytosol]. phosphate transport, endoplasmic reticulum, encoded by Slc37a4.
- rtotal c [cytosol] <-> r total [endoplasmic reticulum]. Fatty Acid Intracellular Transport, no gene assigned.
- sphingosine cytosol [cytosol] <-> sphingosine cytosol [endoplasmic reticulum]. sphingosine intracellular transport, no gene assigned.
- sphingosine 1-phosphate [cytosol] <-> sphingosine 1-phosphate [endoplasmic reticulum]. sphingosine-1-phosphate transport, encoded by Spns1 or Spns2 or Spns3.
- alpha-d-ribose 5-phosphate [cytosol] <-> alpha-d-ribose 5-phosphate [endoplasmic reticulum]. Free diffusion, no gene assigned.
- bilirubin cytosol [cytosol] + sodium [cytosol] <-> bilirubin cytosol [endoplasmic reticulum] + sodium [endoplasmic reticulum]. Resistance-Nodulation-Cell Division (RND) TCDB:2.A.65.1.1, encoded by Cp.
- n-[(r)-pantothenoyl]-l-cysteinate [cytosol] <-> n-[(r)-pantothenoyl]-l-cysteinate [mitochondrion]. Postulated transport reaction, no gene assigned.
- linoleic coenzyme a [cytosol] <-> linoleic coenzyme a [endoplasmic reticulum]. Transport reaction, no gene assigned.
- phosphate [cytosol] + sodium [cytosol] <-> phosphate [endoplasmic reticulum] + sodium [endoplasmic reticulum]. Utilized transport, no gene assigned.
- phytoceramide [cytosol] -> phytoceramide [endoplasmic reticulum]. Phytoceramide Transport, Endoplasmatic Reticulum, encoded by Mtmr3.
- 3-oxo-dihomo-gama-linolenoyl-coa [cytosol] <-> 3-oxo-dihomo-gama-linolenoyl-coa [endoplasmic reticulum]. Transport of 3-oxo-dihomo-gama-linolenoyl-coa, Endoplasmatic Reticulum, no gene assigned.
- phytosphingosine [endoplasmic reticulum] -> phytosphingosine [cytosol]. Phytosphingosine Transport, from Er to Cytosol (Flippase?), no gene assigned.
- s squalene 2 3 epoxide c30h50o [endoplasmic reticulum] <-> squalene 2,3-epoxide [cytosol]. Transport of squalene 2,3-epoxide to the cytosol, no gene assigned.
- atp c10h12n5o13p3 [cytosol] + h2o [cytosol] + calcium(2+) [endoplasmic reticulum] <-> H+ [cytosol] + phosphate [cytosol] + adp c10h12n5o10p2 [cytosol] + calcium [cytosol]. BiGGRxn56, encoded by Atp2a2 or Atp2a1 or Atp2c1 or Atp2c2.
- atp c10h12n5o13p3 [cytosol] + h2o [cytosol] + 2 calcium [cytosol] -> phosphate [cytosol] + adp c10h12n5o10p2 [cytosol] + H+ [endoplasmic reticulum] + 2 calcium(2+) [endoplasmic reticulum]. Calcium ATPase, endoplasmic reticulum, encoded by Atp2a3.
- ump c9h11n2o9p [cytosol] + udp-d-glucuronate [endoplasmic reticulum] <-> udp-d-glucuronate [cytosol] + ump c9h11n2o9p [endoplasmic reticulum]. UDPGlcA endoplasmic reticulum transport via UMP antiport, encoded by Slc35d1.
- ump c9h11n2o9p [endoplasmic reticulum] + udp-d-xylose [cytosol] <-> ump c9h11n2o9p [cytosol] + udp-d-xylose [endoplasmic reticulum]. UDP-Xyl endoplasmic reticular transport via CMP antiport, no gene assigned.

Genes: Slc33a1, Slc27a1, Slc27a4, Cd36, Atp2a2, Atp2a1, Atp2c1, Atp2c2, Atp2a3, Cert1, Stard3, Slc37a1, Slc37a4, Slc37a2, Slc37a3, LOC100755796, Crat, Cpt1a, Cpt1c, Cpt1b, Spns1, Spns2, Spns3, Slc35d1, Cp, Slc25a20, Mtmr3

Subsystem: TRANSPORT, ENDOPLASMIC RETICULAR